Phosphatidylcholine Biosynthesis PC(18:0/15:0) (SMP0014363, PW015234)

Organism: Homo sapiens
Category: Metabolite Pathway / Metabolic

Description
Phosphatidylcholines (PC) are a class of phospholipids that incorporate a phosphocholine headgroup into a diacylglycerol backbone. They are the most abundant phospholipid in eukaryotic cell membranes and has both structural and signalling roles. In eukaryotes, there exist two phosphatidylcholine biosynthesis pathways: the Kennedy pathway and the methylation pathway. The Kennedy pathway begins with the direct phosphorylation of free choline into phosphocholine followed by conversion into CDP-choline and subsequently phosphatidylcholine. It is the major synthesis route in animals. The methylation pathway involves the 3 successive methylations of phosphatidylethanolamine to form phosphatidylcholine. The first reaction of the Kennedy pathway involves the cytosol-localized enzyme choline/ethanolamine kinase catalyzing the conversion of choline into phosphocholine. Second, choline-phosphate cytidylyltransferase, localized to the endoplasmic reticulum membrane, catalyzes the conversion of phosphocholine to CDP-choline. Last, choline/ethanolaminephosphotransferase catalyzes phosphatidylcholine biosynthesis from CDP-choline. It requires either magnesium or manganese ions as cofactors. A parallel Kennedy pathway forms phosphatidylethanolamine from ethanolamine - the only difference being a different enzyme, ethanolamine-phosphate cytidylyltransferase, catalyzing the second step. Phosphatidylethanolamine is also synthesized from phosphatidylserine in the mitochondrial membrane by phosphatidylserine decarboxylase. Phosphatidylethanolamine funnels into the methylation pathway in which phosphatidylethanolamine N-methyltransferase (PEMT) then catalyzes three sequential N-methylation steps to convert phosphatidylethanolamine to phosphatidylcholine. PEMT uses S-adenosyl-L-methionine as a methyl donor.

Proteins
Phosphatidylethanolamine N-methyltransferase (PEMT, Q9UBM1); Phosphatidylserine decarboxylase proenzyme (PISD, Q9UG56); Ethanolamine-phosphate cytidylyltransferase (PCYT2, Q99447); Choline/ethanolaminephosphotransferase 1 (CEPT1, Q9Y6K0); Choline kinase alpha (CHKA, P35790); Choline-phosphate cytidylyltransferase A (PCYT1A, P49585)

Metabolites
Adenosine diphosphate; Adenosine triphosphate; CDP-Choline; CDP-Ethanolamine; Carbon dioxide; Choline; Cytidine monophosphate; Cytidine triphosphate; DG(18:0/15:0/0:0); Ethanolamine; Hydrogen Ion; O-Phosphoethanolamine; PC(18:0/15:0); PE(18:0/15:0); PE-NMe(18:0/15:0); PE-NMe2(18:0/15:0); PS(18:0/15:0); Phosphorylcholine; Pyrophosphate; S-Adenosylhomocysteine; S-Adenosylmethionine

Reactions and transport
1. PS(18:0/15:0) => PE(18:0/15:0) + Carbon dioxide; catalysed by Phosphatidylserine decarboxylase proenzyme (PISD)
2. PE(18:0/15:0) + S-Adenosylmethionine => S-Adenosylhomocysteine + PE-NMe(18:0/15:0); catalysed by Phosphatidylethanolamine N-methyltransferase (PEMT)
3. PE-NMe(18:0/15:0) + S-Adenosylmethionine => S-Adenosylhomocysteine + PE-NMe2(18:0/15:0); catalysed by Phosphatidylethanolamine N-methyltransferase (PEMT); EC 2.1.1.71
4. PE-NMe2(18:0/15:0) + S-Adenosylmethionine => S-Adenosylhomocysteine + PC(18:0/15:0); catalysed by Phosphatidylethanolamine N-methyltransferase (PEMT); EC 2.1.1.71
5. Ethanolamine + Adenosine triphosphate => Adenosine diphosphate + Hydrogen Ion + O-Phosphoethanolamine; catalysed by Choline kinase alpha (CHKA); EC 2.7.1.82
6. Cytidine triphosphate + O-Phosphoethanolamine => CDP-Ethanolamine + Pyrophosphate; catalysed by Ethanolamine-phosphate cytidylyltransferase (PCYT2); EC 2.7.7.14
7. CDP-Ethanolamine + DG(18:0/15:0/0:0) => Cytidine monophosphate + PE(18:0/15:0); catalysed by Choline/ethanolaminephosphotransferase 1 (CEPT1)
8. Choline + Adenosine triphosphate => Adenosine diphosphate + Phosphorylcholine; catalysed by Choline kinase alpha (CHKA)
9. Cytidine triphosphate + Phosphorylcholine => CDP-Choline + Pyrophosphate; catalysed by Choline-phosphate cytidylyltransferase A (PCYT1A); EC 2.7.7.15
10. CDP-Choline + DG(18:0/15:0/0:0) => Cytidine monophosphate + Hydrogen Ion + PC(18:0/15:0); catalysed by Choline/ethanolaminephosphotransferase 1 (CEPT1)

References
PMID 19915674, PMID 22791820, PMID 10893425, PMID 24387990, PMID 24387991, PMID 7918629, PMID 9083101, PMID 14702039